A KEGG organism pathway
Organism: Bifidobacterium breve NCFB 2258 (Prokaryotes > Bacteria > Actinomycetota > Bifidobacterium)
The steps and any description are KEGG's general ones. This genome's genes are matched to them by orthology.

Interactions and regulation (reference wiring, genes placed by orthology)
  Key: -> activation, -| inhibition, => induced expression, =| repressed expression, --- binding, -+- dissociation, ..> indirect effect, -/- lost interaction, ... state change.
  B2258_0162 [ptsI] -> B2258_0160 [ptsH] (phosphorylation)
  B2258_0160 [ptsH] -> B2258_1886 [crr]; B2258_1887 [nagE]; B2258_1608 [bglF]; the complex of B2258_1899 [ulaA] + B2258_1901 [ulaC] + B2258_1900 [ulaB] (phosphorylation)
  B2258_1886 [crr] is linked to D-Glucose 6-phosphate (relation type not given)
  B2258_1887 [nagE] is linked to N-Acetyl-D-glucosamine 6-phosphate (relation type not given)
  B2258_1886 [crr] is linked to Maltose 6'-phosphate/D-Glucose 6-phosphate (relation type not given)
  B2258_1608 [bglF] is linked to Arbutin 6-phosphate/Salicin 6-phosphate (relation type not given)
  B2258_1886 [crr] is linked to Arbutin 6-phosphate/Salicin 6-phosphate/6-Phospho-beta-D-glucosyl-(1,4)-D-glucose (relation type not given)
  B2258_1886 [crr] is linked to N-Acetylmuramic acid 6-phosphate (relation type not given)
  B2258_1886 [crr] is linked to alpha,alpha'-Trehalose 6-phosphate (relation type not given)
  The complex of B2258_1899 [ulaA] + B2258_1901 [ulaC] + B2258_1900 [ulaB] is linked to L-Ascorbate 6-phosphate (relation type not given)
  B2258_0160 [ptsH] -> B2258_1360 [fruA]/B2258_1361 [fruAb]/B2258_1362 [fruB] (phosphorylation)
  D-Glucose is linked to B2258_1886 [crr] (relation type not given)
  N-Acetyl-D-glucosamine is linked to B2258_1887 [nagE] (relation type not given)
  Maltose/D-Glucose is linked to B2258_1886 [crr] (relation type not given)
  Arbutin/Salicin is linked to B2258_1608 [bglF] (relation type not given)
  Arbutin/Salicin/Cellobiose is linked to B2258_1886 [crr] (relation type not given)
  alpha,alpha-Trehalose is linked to B2258_1886 [crr] (relation type not given)
  N-Acetylmuramate is linked to B2258_1886 [crr] (relation type not given)
  Ascorbate is linked to the complex of B2258_1899 [ulaA] + B2258_1901 [ulaC] + B2258_1900 [ulaB] (relation type not given)

Genes
  B2258_0162: Phosphoenolpyruvate-protein phosphotransferase [K08483; EC 2.7.3.9]
  B2258_0160: Phosphocarrier protein HPr [K02784]
  B2258_1886: PTS system, glucose-specific IIABC component [K02777; EC 2.7.1.-]
  B2258_1887: PTS system, N-acetylglucosamine-specific IIBC component [K02804; EC 2.7.1.193]
  B2258_1774: PTS system, glucose-specific IIABC component [K20108; EC 2.7.1.208]
  B2258_1608: PTS system, fructose/glucose-specific IIABC component [K02757; EC 2.7.1.-]
  B2258_1901: PTS system, IIA component [K02821; EC 2.7.1.194]
  B2258_1900: PTS system, IIB component [K02822; EC 2.7.1.194]
  B2258_1899: PTS system, IIC component [K03475]
  B2258_1360: PTS system, fructose-like enzyme IIC component [K02770; EC 2.7.1.202]
  B2258_1361: PTS system, fructose-like IIB component [K02769; EC 2.7.1.202]
  B2258_1362: PTS system, fructose-like IIA component [K02768; EC 2.7.1.202]

This pathway is Phosphotransferase system (PTS) - Bifidobacterium breve NCFB 2258.
KEGG pathway bbrn02060
Class: Environmental Information Processing > Membrane transport
